Transport reactions in Homo sapiens (part 9 of 21)
Subsystem of blankName (saracardoso/Metabolic_Models), a genome-scale metabolic model of Homo sapiens. It holds 4034 reactions and 586 genes.

1364. MAR08917
   lysine [extracellular] + Na+ [extracellular] => lysine [cytosol] + Na+ [cytosol]
   Genes: SLC22A5 or SLC6A14 Closed in the default model.

1365. MAR09596
   chloride [extracellular] + lysine [extracellular] + 2 Na+ [extracellular] => chloride [cytosol] + lysine [cytosol] + 2 Na+ [cytosol]
   Genes: SLC6A9 or SLC6A14 Closed in the default model.

1366. MAR09597
   chloride [extracellular] + methionine [extracellular] + 2 Na+ [extracellular] => chloride [cytosol] + methionine [cytosol] + 2 Na+ [cytosol]
   Genes: SLC6A9 or SLC6A14 Closed in the default model.

1367. Methionine Transport by B0At3 (MAR09895)
   chloride [extracellular] + methionine [extracellular] + Na+ [extracellular] => chloride [cytosol] + methionine [cytosol] + Na+ [cytosol]
   Genes: CLTRN and SLC6A18 Closed in the default model.

1368. MAR05115
   phenylalanine [cytosol] + H+ [inner mitochondria] => H+ [mitochondria] + phenylalanine [mitochondria]

1369. MAR05116
   phenylalanine [mitochondria] + H+ [inner mitochondria] => H+ [mitochondria] + phenylalanine [cytosol] Closed in the default model.

1370. Transport of Methyl-Histidine by System L Transport (Lat2) (MAR09975), EC 3.1.1.4
   phenylalanine [cytosol] + 3-Methylhistidine [extracellular] => phenylalanine [extracellular] + 3-Methylhistidine [cytosol]
   Evidence: PMID 2506342 Closed in the default model.

1371. Transport of Methyl-Histidine by System N Transport (MAR09973), EC 3.1.1.4
   Na+ [cytosol] + 3-Methylhistidine [cytosol] <=> Na+ [extracellular] + 3-Methylhistidine [extracellular]
   Evidence: PMID 2506342

1372. Transport of Methyl-Histidine by System L Transport (Lat1) (MAR09974), EC 3.1.1.4
   leucine [cytosol] + 3-Methylhistidine [extracellular] => leucine [extracellular] + 3-Methylhistidine [cytosol]
   Evidence: PMID 2506342 Closed in the default model.

1373. Leucine Transport by B0At3 (MAR09892)
   chloride [extracellular] + leucine [extracellular] + Na+ [extracellular] => chloride [cytosol] + leucine [cytosol] + Na+ [cytosol]
   Genes: CLTRN and SLC6A18 Closed in the default model.

1374. MAR05109
   leucine [cytosol] + H+ [inner mitochondria] => H+ [mitochondria] + leucine [mitochondria] Closed in the default model.

1375. Transport of L-Leucine, Mitochondrial (MAR01480), EC 1.1.1.28
   leucine [cytosol] => leucine [mitochondria]
   Evidence: PMID 11004451 Closed in the default model.

1376. Transport of 3, 4-Dihydroxy-L-Phenylalanine by Lat1 in Association with 4F2Hc, Across the Apical Surface of the Membranes (MAR06859)
   L-dopa [extracellular] + leucine [cytosol] => L-dopa [cytosol] + leucine [extracellular]
   Genes: SLC7A5 and SLC3A2
   Evidence: PMID 19035290, 12634921, 11901210

1377. MAR08081
   L-dopa [cytosol] <=> L-dopa [extracellular]
   Genes: SLC16A10

1378. Transport of 3-O-Methyldopa (MAR10162)
   leucine [cytosol] + 3-O-methyldopa [extracellular] <=> 3-O-methyldopa [cytosol] + leucine [extracellular]
   Evidence: PMID 2095572

1379. Transport of 3-Methoxy-Tyrosine into Mitochondrial (MAR11469)
   3-O-methyldopa [cytosol] => 3-O-methyldopa [mitochondria] Closed in the default model.

1380. Transport of L-Cystine in Exchange of L-Leucine by B0, +At Transporter (MAR06892)
   cystine [extracellular] + leucine [cytosol] => cystine [cytosol] + leucine [extracellular]
   Genes: SLC7A9 and SLC3A1
   Evidence: PMID 10958334, 19184091, 18195088, 11546643 Closed in the default model.

1381. Hydrolysis of Leucylleucine (MAR07149)
   H2O + Leucylleucine <=> 2 leucine  (cytosol)
   Genes: LAP3
   Evidence: PMID 1908238, 1931152

1382. MAR05107
   isoleucine [cytosol] + H+ [inner mitochondria] => H+ [mitochondria] + isoleucine [mitochondria] Closed in the default model.

1383. Transport of Isoleucine, Mitochondrial (MAR01464), EC 1.1.1.42
   isoleucine [cytosol] => isoleucine [mitochondria]
   Evidence: PMID 11004451 Closed in the default model.

1384. MAR06325
   histidine [cytosol] + H+ [inner mitochondria] => H+ [mitochondria] + histidine [mitochondria]
   Genes: SLC25A2 Closed in the default model.

1385. MAR06326
   histidine [mitochondria] + H+ [inner mitochondria] => H+ [mitochondria] + histidine [cytosol]
   Genes: SLC25A2
   Evidence: PMID 14598172, 8132483 Closed in the default model.

1386. MAR09593
   chloride [extracellular] + histidine [extracellular] + 2 Na+ [extracellular] => chloride [cytosol] + histidine [cytosol] + 2 Na+ [cytosol]
   Genes: SLC6A9 or SLC6A14 Closed in the default model.

1387. MAR06380
   glutamine [extracellular] + H+ [cytosol] + Na+ [extracellular] => glutamine [cytosol] + H+ [extracellular] + Na+ [cytosol]
   Genes: SLC38A5 or SLC38A1 or SLC38A2 or SLC38A4 or SLC6A14
   Evidence: PMID 12845534 Closed in the default model.

1388. Transport of L-Glutamine by Atb0 Transporter (MAR06896)
   chloride [extracellular] + glutamine [extracellular] + 2 Na+ [extracellular] => chloride [cytosol] + glutamine [cytosol] + 2 Na+ [cytosol]
   Genes: SLC6A14
   Evidence: PMID 18195088 Closed in the default model.

1389. Glutamine Transport by B0At3 (MAR09887)
   chloride [extracellular] + glutamine [extracellular] + Na+ [extracellular] => chloride [cytosol] + glutamine [cytosol] + Na+ [cytosol]
   Genes: CLTRN and SLC6A18 Closed in the default model.

1390. Diffusion of Putriscine into the Endothelial Cells (MAR08989)
   putrescine [extracellular] <=> putrescine [cytosol]
   Evidence: PMID 9505881, 11564949

1391. MAR04959
   putrescine [cytosol] <=> putrescine [mitochondria]
   Evidence: PMID 1526979

1392. Transport of Hydroxy-Proline (MAR07753)
   alanine [extracellular] + Na+ [extracellular] + trans-4-hydroxy-L-proline [cytosol] => alanine [cytosol] + Na+ [cytosol] + trans-4-hydroxy-L-proline [extracellular]
   Genes: SLC1A4
   Evidence: PMID 14502423, 17475673

1393. Transport of L-Oh-Proline by the Apical Imino Amino Acid Transporters in Kidney And Intestine (MAR06860)
   chloride [extracellular] + 2 Na+ [extracellular] + trans-4-hydroxy-L-proline [extracellular] => chloride [cytosol] + 2 Na+ [cytosol] + trans-4-hydroxy-L-proline [cytosol]
   Genes: CLTRN and SLC6A20
   Evidence: PMID 19657969, 15632147, 18195088, 18400692, 19184091

1394. Transport of Trans-4-Hydroxy-L-Proline (MAR09002)
   trans-4-hydroxy-L-proline [extracellular] => trans-4-hydroxy-L-proline [mitochondria] Closed in the default model.

1395. Alanine Transport by B0At3 (MAR09869)
   alanine [extracellular] + chloride [extracellular] + Na+ [extracellular] => alanine [cytosol] + chloride [cytosol] + Na+ [cytosol]
   Genes: CLTRN and SLC6A18 Closed in the default model.

1396. MAR09601
   beta-alanine [extracellular] + chloride [extracellular] + 2 Na+ [extracellular] => beta-alanine [cytosol] + chloride [cytosol] + 2 Na+ [cytosol]
   Genes: SLC6A6 or SLC6A9 or SLC6A14 Closed in the default model.

1397. MAR07736
   ATP [cytosol] + 3 beta-alanine [cytosol] + H2O [cytosol] => ADP [cytosol] + 3 beta-alanine [extracellular] + H+ [cytosol] + Pi [cytosol]
   Genes: SLC32A1

1398. MAR04952
   beta-alanine [extracellular] => beta-alanine [cytosol]
   Evidence: PMID 10721894, 11787643, 12269802, 12504794, 16955229, 17401668, 18599538, 3132542, 487087, 551321, 6418146, 7731061, 8010975, 8382624, 8654117, 8899554, 911815, 917262 Closed in the default model.

1399. MAR04953
   beta-alanine [cytosol] => beta-alanine [mitochondria]
   Evidence: PMID 10721894, 11787643, 12269802, 12504794, 16955229, 17401668, 18599538, 3132542, 487087, 551321, 6418146, 7731061, 8010975, 8382624, 8654117, 8899554, 911815, 917262 Closed in the default model.

1400. B-Alanine Secretion via Secretory Vesicle (ATP Driven) (MAR00087), EC 2.3.1.65
   ATP [cytosol] + beta-alanine [cytosol] + H2O [cytosol] => ADP [cytosol] + beta-alanine [extracellular] + H+ [cytosol] + Pi [cytosol]
   Genes: SLC32A1
   Evidence: PMID 12750892, 15383652 Closed in the default model.

1401. MAR09602
   beta-alanine [extracellular] + 2 chloride [extracellular] + 3 Na+ [extracellular] => beta-alanine [cytosol] + 2 chloride [cytosol] + 3 Na+ [cytosol]
   Genes: SLC6A12 Closed in the default model.

1402. Transport of Beta Alanine by Pat1 in Renal And Intestinal Cells (MAR06866)
   beta-alanine [extracellular] + H+ [extracellular] => beta-alanine [cytosol] + H+ [cytosol]
   Genes: SLC36A1
   Evidence: PMID 17123464, 18400692, 11390972, 15345686, 18195088 Closed in the default model.

1403. MAR09603
   betaine [extracellular] + 2 chloride [extracellular] + 3 Na+ [extracellular] => betaine [cytosol] + 2 chloride [cytosol] + 3 Na+ [cytosol]
   Genes: SLC6A12 Closed in the default model.

1404. MAR09604
   4-aminobutyrate [extracellular] + 2 chloride [extracellular] + 3 Na+ [extracellular] => 4-aminobutyrate [cytosol] + 2 chloride [cytosol] + 3 Na+ [cytosol]
   Genes: SLC6A12 Closed in the default model.

1405. MAR07738
   3 4-aminobutyrate [cytosol] + ATP [cytosol] + H2O [cytosol] => 3 4-aminobutyrate [extracellular] + ADP [cytosol] + H+ [cytosol] + Pi [cytosol]
   Genes: SLC32A1

1406. MAR04691
   4-aminobutyrate [extracellular] + 2 Na+ [extracellular] => 4-aminobutyrate [cytosol] + 2 Na+ [cytosol]
   Genes: SLC6A13 or SLC6A12 or SLC6A11 or SLC6A1 Closed in the default model.

1407. MAR04692
   4-aminobutyrate [cytosol] <=> 4-aminobutyrate [mitochondria]

1408. GABA Secretion via Secretory Vesicle (ATP Driven) (MAR01314)
   4-aminobutyrate [cytosol] + ATP [cytosol] + H2O [cytosol] => 4-aminobutyrate [extracellular] + ADP [cytosol] + H+ [cytosol] + Pi [cytosol]
   Genes: SLC32A1
   Evidence: PMID 12750892, 15383652 Closed in the default model.

1409. MAR08354
   4-aminobutyrate [extracellular] + H+ [extracellular] => 4-aminobutyrate [cytosol] + H+ [cytosol]
   Genes: SLC36A1 Closed in the default model.

1410. MAR09613
   4-aminobutyrate [extracellular] + chloride [extracellular] + 2 Na+ [extracellular] => 4-aminobutyrate [cytosol] + chloride [cytosol] + 2 Na+ [cytosol]
   Genes: SLC6A13 or SLC6A11 or SLC6A1 Closed in the default model.

1411. GABA Transport by Bgt (MAR09886)
   4-aminobutyrate [extracellular] + chloride [extracellular] + Na+ [extracellular] => 4-aminobutyrate [cytosol] + chloride [cytosol] + Na+ [cytosol]
   Genes: SLC6A12 Closed in the default model.

1412. MAR09620
   chloride [extracellular] + choline [extracellular] + Na+ [extracellular] => chloride [cytosol] + choline [cytosol] + Na+ [cytosol]
   Genes: SLC5A7 Closed in the default model.

1413. MAR04954
   choline [cytosol] <=> choline [extracellular]
   Genes: SLC44A1 or SLC22A2 or SLC44A2 or SLC44A5 or SLC44A3 or SLC22A1 or SLC22A5 or SLC44A4
   Evidence: PMID 16636297, 18632827, 8707261

1414. MAR07734
   choline [extracellular] + Na+ [extracellular] => choline [cytosol] + Na+ [cytosol]
   Genes: SLC5A7 Closed in the default model.

1415. MAR08657
   choline [cytosol] => choline [mitochondria] Closed in the default model.

1416. MAR08361
   choline [cytosol] => choline [nucleus] Closed in the default model.

1417. MAR08524
   choline [cytosol] => choline [Golgi apparatus] Closed in the default model.

1418. MAR08526
   choline [cytosol] => choline [endoplasmic reticulum] Closed in the default model.

1419. Chloride Transport via Hydroxide Antiport (2:1) (MAR00126), EC 2.7.3.2
   2 chloride [extracellular] + H2O [cytosol] => 2 chloride [cytosol] + H2O [extracellular]
   Genes: SLC26A6
   Evidence: PMID 12759755

1420. Neurotransmitter:Sodium Symporter (Nss) Tcdb:2.A.22.3.3 (MAR02388), EC 2.3.1.86
   chloride [extracellular] + Na+ [extracellular] + taurine [extracellular] => chloride [cytosol] + Na+ [cytosol] + taurine [cytosol]
   Genes: SLC6A6
   Evidence: PMID 12719981

1421. MAR04986
   taurine [cytosol] <=> taurine [peroxisome]
   Genes: SLC6A6

1422. MAR05452
   Na+ [cytosol] + taurine [cytosol] <=> Na+ [peroxisome] + taurine [peroxisome]
   Genes: SLC6A6

1423. Secretion of Taurine (MAR08995)
   taurine [cytosol] => taurine [extracellular]
   Evidence: PMID 14992263

1424. MAR05451
   2 Na+ [extracellular] + taurine [extracellular] => 2 Na+ [cytosol] + taurine [cytosol]
   Genes: SLC6A6

1425. Transport of Taurine by Pat1 (MAR07589)
   H+ [extracellular] + taurine [extracellular] => H+ [cytosol] + taurine [cytosol]
   Genes: SLC36A1
   Evidence: PMID 19074966, 18195088, 18400692, 15345686, 17123464, 11416204 Closed in the default model.

1426. Transport of Guanidinoacetic Acid (MAR09170)
   chloride [extracellular] + 2 Na+ [extracellular] + guanidinoacetate [extracellular] => chloride [cytosol] + guanidinoacetate [cytosol] + 2 Na+ [cytosol] Closed in the default model.

1427. Transport of Guanidinoacetic Acid (MAR09186)
   guanidinoacetate [extracellular] <=> guanidinoacetate [cytosol]

1428. Transport of 3-Ureidopropionate (MAR09459)
   chloride [extracellular] + 2 Na+ [extracellular] + 3-ureidopropionate [extracellular] => 3-ureidopropionate [cytosol] + chloride [cytosol] + 2 Na+ [cytosol] Closed in the default model.

1429. Transport of L-Cysteate, Diffusion (MAR12112)
   L-cysteate [cytosol] => L-cysteate [mitochondria]

1430. MAR04944
   formate [cytosol] <=> formate [mitochondria]
   Genes: SLC19A1
   Evidence: PMID 11300510, 16171773, 18288723, 3768436, 911815

1431. MAR08871
   formate [cytosol] <=> formate [nucleus]

1432. MAR04942
   formate [cytosol] <=> formate [endoplasmic reticulum]
   Genes: SLC19A1
   Evidence: PMID 11300510, 16171773, 18288723, 3768436, 911815

1433. MAR06053
   (R)-3-hydroxybutanoate [cytosol] + retinoate [extracellular] => (R)-3-hydroxybutanoate [extracellular] + retinoate [cytosol]
   Genes: SLC16A8 or SLC16A6 or SLC16A7 or SLC16A3 or SLC16A1 or SLC16A4 or SLC16A5
   Evidence: PMID 12739169 Closed in the default model.

1434. MAR04977
   acetoacetate [cytosol] + H+ [cytosol] => acetoacetate [mitochondria] + H+ [mitochondria]
   Genes: SLC16A1
   Evidence: PMID 12739169, 18305372 Closed in the default model.

1435. Acetoacetate Intracellular Transport Unknown Mechanism (MAR00056), EC 2.3.1.16
   acetoacetate [cytosol] <=> acetoacetate [peroxisome]

1436. MAR05016
   (R)-3-hydroxybutanoate [cytosol] + H+ [cytosol] => (R)-3-hydroxybutanoate [mitochondria] + H+ [mitochondria]
   Genes: SLC16A1
   Evidence: PMID 12739169, 18305372 Closed in the default model.

1437. MAR05015
   (R)-3-hydroxybutanoate [mitochondria] + H+ [inner mitochondria] => (R)-3-hydroxybutanoate [cytosol] + H+ [mitochondria]

1438. Transport of L-2-Aminoadipate (MAR09832)
   L-2-aminoadipate [extracellular] <=> L-2-aminoadipate [cytosol]

1439. MAR05442
   ATP [cytosol] + GSH [cytosol] + H2O [cytosol] => ADP [cytosol] + GSH [extracellular] + H+ [cytosol] + Pi [cytosol]
   Genes: ABCC5 Closed in the default model.

1440. MAR06231
   GSH [cytosol] + HCO3- [cytosol] + prostaglandin D2 [extracellular] => GSH [extracellular] + HCO3- [extracellular] + prostaglandin D2 [cytosol]
   Genes: SLCO2A1
   Evidence: PMID 11076394, 11076396, 14579113 Closed in the default model.

1441. MAR06236
   GSH [cytosol] + HCO3- [cytosol] + prostaglandin F2alpha [extracellular] => GSH [extracellular] + HCO3- [extracellular] + prostaglandin F2alpha [cytosol]
   Genes: SLCO2A1
   Evidence: PMID 11076394, 11076396, 14579113 Closed in the default model.

1442. MAR04940
   GSH [cytosol] + Pi [mitochondria] => GSH [mitochondria] + Pi [cytosol]
   Genes: SLC25A10
   Evidence: PMID 15845418, 16600197, 9639574 Closed in the default model.

1443. MAR09014
   GSH [cytosol] => GSH [peroxisome]

1444. MAR01035
   GSH [cytosol] <=> GSH [endoplasmic reticulum]

1445. Utilized Transport (MAR02382), EC 1.8.1.9
   GSH [cytosol] => GSH [extracellular]
   Evidence: PMID 15845416 Closed in the default model.

1446. MAR08660
   cholate [extracellular] + 2 Na+ [extracellular] => cholate [cytosol] + 2 Na+ [cytosol]
   Genes: SLC10A1 or SLC10A2 Closed in the default model.

1447. MAR01666, EC 6.2.1.7
   cholate [mitochondria] => cholate [cytosol]
   Genes: SLC27A5 or SLC27A2
   Evidence: PMID 12543708

1448. MAR01679
   5beta-cholestane-3alpha,7alpha-diol [cytosol] => 5beta-cholestane-3alpha,7alpha-diol [mitochondria]
   Evidence: PMID 12543708 Closed in the default model.

1449. MAR01694, EC 2.3.1.176, 2.3.1.16
   3alpha,7alpha-dihydroxy-5beta-cholestanate [cytosol] => 3alpha,7alpha-dihydroxy-5beta-cholestanate [mitochondria]
   Genes: ACAA1 or HADHB or MYO5B or ACAA2
   Evidence: PMID 12543708 Closed in the default model.

1450. Lipid, Flip-Flop Intracellular Transport (MAR00221), EC 4.1.1.34
   3alpha,7alpha-dihydroxy-5beta-cholestanate [mitochondria] => 3alpha,7alpha-dihydroxy-5beta-cholestanate [peroxisome]
   Evidence: PMID 12840657 Closed in the default model.

1451. MAR01695
   3alpha,7alpha-dihydroxy-5beta-cholestanate [cytosol] => 3alpha,7alpha-dihydroxy-5beta-cholestanate [endoplasmic reticulum]
   Evidence: PMID 12543708 Closed in the default model.

1452. MAR01696
   3alpha,7alpha-dihydroxy-5beta-cholestanate [cytosol] + ATP [cytosol] + H2O [cytosol] => 3alpha,7alpha-dihydroxy-5beta-cholestanate [peroxisome] + ADP [cytosol] + H+ [cytosol] + Pi [cytosol]
   Genes: ABCD3
   Evidence: PMID 17173541

1453. MAR01701
   25(R)DHCA-CoA [cytosol] <=> 25(R)DHCA-CoA [peroxisome]
   Evidence: PMID 12543708

1454. MAR01702
   25(R)DHCA-CoA [endoplasmic reticulum] + 2 ATP [endoplasmic reticulum] + 2 H2O [endoplasmic reticulum] => 25(R)DHCA-CoA [peroxisome] + 2 ADP [endoplasmic reticulum] + 2 H+ [endoplasmic reticulum] + 2 Pi [endoplasmic reticulum]
   Evidence: PMID 12543708, 17034878 Closed in the default model.

1455. MAR01717
   chenodeoxycholoyl-CoA [cytosol] <=> chenodeoxycholoyl-CoA [peroxisome]
   Evidence: PMID 10884298, 6469982

1456. MAR01725
   chenodeoxycholoyl-CoA [cytosol] => chenodeoxycholoyl-CoA [endoplasmic reticulum]
   Evidence: PMID 10884298, 6469982 Closed in the default model.

1457. MAR01744
   5beta-cholestan-3alpha,7alpha,12alpha,24(S)-tetrol [cytosol] => 5beta-cholestan-3alpha,7alpha,12alpha,24(S)-tetrol [mitochondria]
   Evidence: PMID 12543708 Closed in the default model.

1458. MAR01745
   5beta-cholestan-3alpha,7alpha,24(S)-triol [cytosol] => 5beta-cholestan-3alpha,7alpha,24(S)-triol [mitochondria]
   Evidence: PMID 12543708

1459. MAR01752
   tetraHCA [mitochondria] => tetraHCA [cytosol]
   Evidence: PMID 12543708 Closed in the default model.

1460. MAR01753
   3,7,24THCA [mitochondria] => 3,7,24THCA [cytosol]
   Evidence: PMID 12543708

1461. MAR01758
   25(R)TetraHCA-CoA [cytosol] => 25(R)TetraHCA-CoA [peroxisome]
   Evidence: PMID 12543708 Closed in the default model.

1462. MAR01759
   3,7,24THCA-CoA [cytosol] => 3,7,24THCA-CoA [peroxisome]
   Evidence: PMID 12543708

1463. MAR01764
   27-hydroxycholesterol [cytosol] => 27-hydroxycholesterol [mitochondria] Closed in the default model.

1464. MAR01772
   5beta-cholestane-3alpha,7alpha,12alpha,26-tetrol [cytosol] => 5beta-cholestane-3alpha,7alpha,12alpha,26-tetrol [mitochondria]
   Evidence: PMID 12543708 Closed in the default model.

1465. MAR01774
   5beta-cholestane-3alpha,7alpha,26-triol [cytosol] => 5beta-cholestane-3alpha,7alpha,26-triol [mitochondria]
   Evidence: PMID 12543708 Closed in the default model.

1466. MAR01854
   chenodiol [cytosol] => chenodiol [endoplasmic reticulum]
   Evidence: PMID 15975683 Closed in the default model.

1467. MAR01857
   2 ATP [peroxisome] + 2 H2O [peroxisome] + taurocholate [peroxisome] => 2 ADP [peroxisome] + 2 H+ [peroxisome] + 2 Pi [peroxisome] + taurocholate [extracellular]
   Evidence: PMID 12663868, 14716480, 15209530, 15297262, 1599411, 17416343, 9068608

1468. MAR01855
   Na+ [extracellular] + taurocholate [extracellular] => Na+ [cytosol] + taurocholate [cytosol]
   Genes: SLC10A1
   Evidence: PMID 6469982 Closed in the default model.

1469. Bile Acid Intracellular Transport (MAR01731), EC 6.2.1.5
   taurocholate [extracellular] => taurocholate [cytosol] Closed in the default model.

1470. Bile Acid Transport by ABCa8 (MAR09906)
   ATP [cytosol] + H2O [cytosol] + taurocholate [extracellular] => ADP [cytosol] + H+ [cytosol] + Pi [cytosol] + taurocholate [cytosol]
   Genes: ABCA8 Closed in the default model.

1471. MAR01861
   2 ATP [peroxisome] + 2 H2O [peroxisome] + taurochenodeoxycholate [peroxisome] => 2 ADP [peroxisome] + 2 H+ [peroxisome] + 2 Pi [peroxisome] + taurochenodeoxycholate [extracellular]
   Evidence: PMID 15297262, 17416343 Closed in the default model.

1472. Bile Acid Intracellular Transport (MAR01733), EC 4.2.1.17
   taurochenodeoxycholate [extracellular] <=> taurochenodeoxycholate [cytosol]

1473. MAR04271, EC 1.6.1.1, 1.6.1.2
   NADH [mitochondria] + NADP+ [mitochondria] + H+ [inner mitochondria] => H+ [mitochondria] + NAD+ [mitochondria] + NADPH [mitochondria]
   Genes: NNT
   Evidence: PMID 10216162, 12223207

1474. MAR00004
   1-acylglycerol-chylomicron pool [extracellular] => 1-acylglycerol-chylomicron pool [cytosol] Closed in the default model.

1475. MAR00015
   NEFA blood pool in => 0.0048 (10Z)-heptadecenoic acid + 0.0016 (11Z,14Z)-eicosadienoic acid + 0.0016 (11Z,14Z,17Z)-eicosatrienoic acid + 0.0001 (13Z)-eicosenoic acid + 0.0001 (13Z)-octadecenoic acid + 0.0001 (13Z,16Z)-docosadienoic acid + 0.0001 (4Z,7Z,10Z,13Z,16Z)-DPA + 0.0001 (6Z,9Z)-octadecadienoic acid + 0.0001 (6Z,9Z,12Z,15Z,18Z)-TPA + 0.0001 (6Z,9Z,12Z,15Z,18Z,21Z)-THA + 0.0001 (7Z)-octadecenoic acid + 0.0001 (7Z)-tetradecenoic acid + 0.0001 (9E)-tetradecenoic acid + 0.0001 (9Z,12Z,15Z,18Z)-TTA + 0.0001 (9Z,12Z,15Z,18Z,21Z)-TPA + 0.0001 10,13,16,19-docosatetraenoic acid + 0.0001 10,13,16-docosatriynoic acid + 0.0001 12,15,18,21-tetracosatetraenoic acid + 0.0001 13,16,19-docosatrienoic acid + 0.0001 7-palmitoleic acid + 0.0001 8,11-eicosadienoic acid + 0.0001 9-eicosenoic acid + 0.0001 9-heptadecylenic acid + 0.0017 adrenic acid + 0.0137 arachidonate + 0.0007 behenic acid + 0.0005 cerotic acid + 0.0001 cis-cetoleic acid + 0.0002 cis-erucic acid + 0.0001 cis-gondoic acid + 0.0001 cis-vaccenic acid + 0.0046 DHA + 0.0025 dihomo-gamma-linolenate + 0.0019 DPA + 0.0011 eicosanoate + 0.0001 elaidate + 0.002 EPA + 0.0048 gamma-linolenate + 0.0001 henicosanoic acid + 0.0034 lauric acid + 0.0012 lignocerate + 0.071 linoleate + 0.0005 linolenate + 0.0056 margaric acid + 0.0005 mead acid + 0.0283 myristic acid + 0.0003 nervonic acid + 0.0001 nonadecylic acid + 0.3746 oleate + 0.0001 omega-3-arachidonic acid + 0.2949 palmitate + 0.0686 palmitolate + 0.003 pentadecylic acid + 0.0001 physeteric acid + 0.1031 stearate + 0.0001 stearidonic acid + 0.0002 tricosanoic acid + 0.0001 tridecylic acid + 0.0001 ximenic acid  (extracellular) Closed in the default model.

1476. MAR00240
   (10Z)-heptadecenoic acid [extracellular] => (10Z)-heptadecenoic acid [cytosol]
   Genes: SLC27A6 or FABP3 or SLC27A1 or CD36 or SLC27A3 or FABP2 or FABP1 or FABP7 or FABP5 or SLC27A4 or FABP6 or FABP4 or FABP12 or FABP9

1477. MAR00243
   (10Z)-heptadecenoic acid [cytosol] + ATP [cytosol] + H2O [cytosol] => (10Z)-heptadecenoic acid [extracellular] + ADP [cytosol] + H+ [cytosol] + Pi [cytosol]
   Genes: ABCA1 Closed in the default model.

1478. MAR00428
   (11Z,14Z)-eicosadienoic acid [extracellular] => (11Z,14Z)-eicosadienoic acid [cytosol]
   Genes: SLC27A6 or FABP3 or SLC27A1 or CD36 or SLC27A3 or FABP2 or FABP1 or FABP7 or FABP5 or SLC27A4 or FABP6 or FABP4 or FABP12 or FABP9

1479. MAR00431
   (11Z,14Z)-eicosadienoic acid [cytosol] + ATP [cytosol] + H2O [cytosol] => (11Z,14Z)-eicosadienoic acid [extracellular] + ADP [cytosol] + H+ [cytosol] + Pi [cytosol]
   Genes: ABCA1 Closed in the default model.

1480. MAR00380
   (11Z,14Z,17Z)-eicosatrienoic acid [extracellular] => (11Z,14Z,17Z)-eicosatrienoic acid [cytosol]
   Genes: SLC27A6 or FABP3 or SLC27A1 or CD36 or SLC27A3 or FABP2 or FABP1 or FABP7 or FABP5 or SLC27A4 or FABP6 or FABP4 or FABP12 or FABP9

1481. MAR00383
   (11Z,14Z,17Z)-eicosatrienoic acid [cytosol] + ATP [cytosol] + H2O [cytosol] => (11Z,14Z,17Z)-eicosatrienoic acid [extracellular] + ADP [cytosol] + H+ [cytosol] + Pi [cytosol]
   Genes: ABCA1 Closed in the default model.

1482. MAR00288
   (13Z)-eicosenoic acid [extracellular] => (13Z)-eicosenoic acid [cytosol]
   Genes: SLC27A6 or FABP3 or SLC27A1 or CD36 or SLC27A3 or FABP2 or FABP1 or FABP7 or FABP5 or SLC27A4 or FABP6 or FABP4 or FABP12 or FABP9

1483. MAR00291
   (13Z)-eicosenoic acid [cytosol] + ATP [cytosol] + H2O [cytosol] => (13Z)-eicosenoic acid [extracellular] + ADP [cytosol] + H+ [cytosol] + Pi [cytosol]
   Genes: ABCA1 Closed in the default model.

1484. MAR00254
   (13Z)-octadecenoic acid [extracellular] => (13Z)-octadecenoic acid [cytosol]
   Genes: SLC27A6 or FABP3 or SLC27A1 or CD36 or SLC27A3 or FABP2 or FABP1 or FABP7 or FABP5 or SLC27A4 or FABP6 or FABP4 or FABP12 or FABP9 Closed in the default model.

1485. MAR00257
   (13Z)-octadecenoic acid [cytosol] + ATP [cytosol] + H2O [cytosol] => (13Z)-octadecenoic acid [extracellular] + ADP [cytosol] + H+ [cytosol] + Pi [cytosol]
   Genes: ABCA1 Closed in the default model.

1486. MAR00432
   (13Z,16Z)-docosadienoic acid [extracellular] => (13Z,16Z)-docosadienoic acid [cytosol]
   Genes: SLC27A6 or FABP3 or SLC27A1 or CD36 or SLC27A3 or FABP2 or FABP1 or FABP7 or FABP5 or SLC27A4 or FABP6 or FABP4 or FABP12 or FABP9 Closed in the default model.

1487. MAR00435
   (13Z,16Z)-docosadienoic acid [cytosol] + ATP [cytosol] + H2O [cytosol] => (13Z,16Z)-docosadienoic acid [extracellular] + ADP [cytosol] + H+ [cytosol] + Pi [cytosol]
   Genes: ABCA1

1488. MAR00424
   (4Z,7Z,10Z,13Z,16Z)-DPA [extracellular] => (4Z,7Z,10Z,13Z,16Z)-DPA [cytosol]
   Genes: SLC27A6 or FABP3 or SLC27A1 or CD36 or SLC27A3 or FABP2 or FABP1 or FABP7 or FABP5 or SLC27A4 or FABP6 or FABP4 or FABP12 or FABP9

1489. MAR00427
   (4Z,7Z,10Z,13Z,16Z)-DPA [cytosol] + ATP [cytosol] + H2O [cytosol] => (4Z,7Z,10Z,13Z,16Z)-DPA [extracellular] + ADP [cytosol] + H+ [cytosol] + Pi [cytosol]
   Genes: ABCA1 Closed in the default model.

1490. MAR00274
   (6Z,9Z)-octadecadienoic acid [extracellular] => (6Z,9Z)-octadecadienoic acid [cytosol]
   Genes: SLC27A6 or FABP3 or SLC27A1 or CD36 or SLC27A3 or FABP2 or FABP1 or FABP7 or FABP5 or SLC27A4 or FABP6 or FABP4 or FABP12 or FABP9 Closed in the default model.

1491. MAR00277
   (6Z,9Z)-octadecadienoic acid [cytosol] + ATP [cytosol] + H2O [cytosol] => (6Z,9Z)-octadecadienoic acid [extracellular] + ADP [cytosol] + H+ [cytosol] + Pi [cytosol]
   Genes: ABCA1 Closed in the default model.

1492. MAR00420
   (6Z,9Z,12Z,15Z,18Z)-TPA [extracellular] => (6Z,9Z,12Z,15Z,18Z)-TPA [cytosol]
   Genes: SLC27A6 or FABP3 or SLC27A1 or CD36 or SLC27A3 or FABP2 or FABP1 or FABP7 or FABP5 or SLC27A4 or FABP6 or FABP4 or FABP12 or FABP9

1493. MAR00423
   (6Z,9Z,12Z,15Z,18Z)-TPA [cytosol] + ATP [cytosol] + H2O [cytosol] => (6Z,9Z,12Z,15Z,18Z)-TPA [extracellular] + ADP [cytosol] + H+ [cytosol] + Pi [cytosol]
   Genes: ABCA1 Closed in the default model.

1494. MAR00372
   (6Z,9Z,12Z,15Z,18Z,21Z)-THA [extracellular] => (6Z,9Z,12Z,15Z,18Z,21Z)-THA [cytosol]
   Genes: SLC27A6 or FABP3 or SLC27A1 or CD36 or SLC27A3 or FABP2 or FABP1 or FABP7 or FABP5 or SLC27A4 or FABP6 or FABP4 or FABP12 or FABP9

1495. MAR00375
   (6Z,9Z,12Z,15Z,18Z,21Z)-THA [cytosol] + ATP [cytosol] + H2O [cytosol] => (6Z,9Z,12Z,15Z,18Z,21Z)-THA [extracellular] + ADP [cytosol] + H+ [cytosol] + Pi [cytosol]
   Genes: ABCA1 Closed in the default model.

1496. MAR00270
   (7Z)-octadecenoic acid [extracellular] => (7Z)-octadecenoic acid [cytosol]
   Genes: SLC27A6 or FABP3 or SLC27A1 or CD36 or SLC27A3 or FABP2 or FABP1 or FABP7 or FABP5 or SLC27A4 or FABP6 or FABP4 or FABP12 or FABP9 Closed in the default model.

1497. MAR00273
   (7Z)-octadecenoic acid [cytosol] + ATP [cytosol] + H2O [cytosol] => (7Z)-octadecenoic acid [extracellular] + ADP [cytosol] + H+ [cytosol] + Pi [cytosol]
   Genes: ABCA1 Closed in the default model.

1498. MAR00203
   (7Z)-tetradecenoic acid [extracellular] => (7Z)-tetradecenoic acid [cytosol]
   Genes: SLC27A6 or FABP3 or SLC27A1 or CD36 or SLC27A3 or FABP2 or FABP1 or FABP7 or FABP5 or SLC27A4 or FABP6 or FABP4 or FABP12 or FABP9 Closed in the default model.

1499. MAR00207
   (7Z)-tetradecenoic acid [cytosol] + ATP [cytosol] + H2O [cytosol] => (7Z)-tetradecenoic acid [extracellular] + ADP [cytosol] + H+ [cytosol] + Pi [cytosol]
   Genes: ABCA1 Closed in the default model.

1500. MAR00199
   (9E)-tetradecenoic acid [extracellular] => (9E)-tetradecenoic acid [cytosol]
   Genes: SLC27A6 or FABP3 or SLC27A1 or CD36 or SLC27A3 or FABP2 or FABP1 or FABP7 or FABP5 or SLC27A4 or FABP6 or FABP4 or FABP12 or FABP9 Closed in the default model.

1501. MAR00202
   (9E)-tetradecenoic acid [cytosol] + ATP [cytosol] + H2O [cytosol] => (9E)-tetradecenoic acid [extracellular] + ADP [cytosol] + H+ [cytosol] + Pi [cytosol]
   Genes: ABCA1 Closed in the default model.

1502. MAR00416
   (9Z,12Z,15Z,18Z)-TTA [extracellular] => (9Z,12Z,15Z,18Z)-TTA [cytosol]
   Genes: SLC27A6 or FABP3 or SLC27A1 or CD36 or SLC27A3 or FABP2 or FABP1 or FABP7 or FABP5 or SLC27A4 or FABP6 or FABP4 or FABP12 or FABP9

1503. MAR00419
   (9Z,12Z,15Z,18Z)-TTA [cytosol] + ATP [cytosol] + H2O [cytosol] => (9Z,12Z,15Z,18Z)-TTA [extracellular] + ADP [cytosol] + H+ [cytosol] + Pi [cytosol]
   Genes: ABCA1 Closed in the default model.

1504. MAR00368
   (9Z,12Z,15Z,18Z,21Z)-TPA [extracellular] => (9Z,12Z,15Z,18Z,21Z)-TPA [cytosol]
   Genes: SLC27A6 or FABP3 or SLC27A1 or CD36 or SLC27A3 or FABP2 or FABP1 or FABP7 or FABP5 or SLC27A4 or FABP6 or FABP4 or FABP12 or FABP9

1505. MAR00371
   (9Z,12Z,15Z,18Z,21Z)-TPA [cytosol] + ATP [cytosol] + H2O [cytosol] => (9Z,12Z,15Z,18Z,21Z)-TPA [extracellular] + ADP [cytosol] + H+ [cytosol] + Pi [cytosol]
   Genes: ABCA1 Closed in the default model.

1506. MAR00388
   10,13,16,19-docosatetraenoic acid [extracellular] => 10,13,16,19-docosatetraenoic acid [cytosol]
   Genes: SLC27A6 or FABP3 or SLC27A1 or CD36 or SLC27A3 or FABP2 or FABP1 or FABP7 or FABP5 or SLC27A4 or FABP6 or FABP4 or FABP12 or FABP9

1507. MAR00391
   10,13,16,19-docosatetraenoic acid [cytosol] + ATP [cytosol] + H2O [cytosol] => 10,13,16,19-docosatetraenoic acid [extracellular] + ADP [cytosol] + H+ [cytosol] + Pi [cytosol]
   Genes: ABCA1 Closed in the default model.

1508. MAR00436
   10,13,16-docosatriynoic acid [extracellular] => 10,13,16-docosatriynoic acid [cytosol]
   Genes: SLC27A6 or FABP3 or SLC27A1 or CD36 or SLC27A3 or FABP2 or FABP1 or FABP7 or FABP5 or SLC27A4 or FABP6 or FABP4 or FABP12 or FABP9 Closed in the default model.

1509. MAR00439
   10,13,16-docosatriynoic acid [cytosol] + ATP [cytosol] + H2O [cytosol] => 10,13,16-docosatriynoic acid [extracellular] + ADP [cytosol] + H+ [cytosol] + Pi [cytosol]
   Genes: ABCA1

1510. MAR00392
   12,15,18,21-tetracosatetraenoic acid [extracellular] => 12,15,18,21-tetracosatetraenoic acid [cytosol]
   Genes: SLC27A6 or FABP3 or SLC27A1 or CD36 or SLC27A3 or FABP2 or FABP1 or FABP7 or FABP5 or SLC27A4 or FABP6 or FABP4 or FABP12 or FABP9 Closed in the default model.

1511. MAR00395
   12,15,18,21-tetracosatetraenoic acid [cytosol] + ATP [cytosol] + H2O [cytosol] => 12,15,18,21-tetracosatetraenoic acid [extracellular] + ADP [cytosol] + H+ [cytosol] + Pi [cytosol]
   Genes: ABCA1

1512. MAR00384
   13,16,19-docosatrienoic acid [extracellular] => 13,16,19-docosatrienoic acid [cytosol]
   Genes: SLC27A6 or FABP3 or SLC27A1 or CD36 or SLC27A3 or FABP2 or FABP1 or FABP7 or FABP5 or SLC27A4 or FABP6 or FABP4 or FABP12 or FABP9 Closed in the default model.

1513. MAR00387
   13,16,19-docosatrienoic acid [cytosol] + ATP [cytosol] + H2O [cytosol] => 13,16,19-docosatrienoic acid [extracellular] + ADP [cytosol] + H+ [cytosol] + Pi [cytosol]
   Genes: ABCA1

1514. MAR00232
   7-palmitoleic acid [extracellular] => 7-palmitoleic acid [cytosol]
   Genes: SLC27A6 or FABP3 or SLC27A1 or CD36 or SLC27A3 or FABP2 or FABP1 or FABP7 or FABP5 or SLC27A4 or FABP6 or FABP4 or FABP12 or FABP9 Closed in the default model.

1515. MAR00235
   7-palmitoleic acid [cytosol] + ATP [cytosol] + H2O [cytosol] => 7-palmitoleic acid [extracellular] + ADP [cytosol] + H+ [cytosol] + Pi [cytosol]
   Genes: ABCA1 Closed in the default model.

1516. MAR00300
   8,11-eicosadienoic acid [extracellular] => 8,11-eicosadienoic acid [cytosol]
   Genes: SLC27A6 or FABP3 or SLC27A1 or CD36 or SLC27A3 or FABP2 or FABP1 or FABP7 or FABP5 or SLC27A4 or FABP6 or FABP4 or FABP12 or FABP9 Closed in the default model.

1517. MAR00303
   8,11-eicosadienoic acid [cytosol] + ATP [cytosol] + H2O [cytosol] => 8,11-eicosadienoic acid [extracellular] + ADP [cytosol] + H+ [cytosol] + Pi [cytosol]
   Genes: ABCA1

1518. MAR00296
   9-eicosenoic acid [extracellular] => 9-eicosenoic acid [cytosol]
   Genes: SLC27A6 or FABP3 or SLC27A1 or CD36 or SLC27A3 or FABP2 or FABP1 or FABP7 or FABP5 or SLC27A4 or FABP6 or FABP4 or FABP12 or FABP9

1519. MAR00299
   9-eicosenoic acid [cytosol] + ATP [cytosol] + H2O [cytosol] => 9-eicosenoic acid [extracellular] + ADP [cytosol] + H+ [cytosol] + Pi [cytosol]
   Genes: ABCA1 Closed in the default model.

1520. MAR00244
   9-heptadecylenic acid [extracellular] => 9-heptadecylenic acid [cytosol]
   Genes: SLC27A6 or FABP3 or SLC27A1 or CD36 or SLC27A3 or FABP2 or FABP1 or FABP7 or FABP5 or SLC27A4 or FABP6 or FABP4 or FABP12 or FABP9

1521. MAR00247
   9-heptadecylenic acid [cytosol] + ATP [cytosol] + H2O [cytosol] => 9-heptadecylenic acid [extracellular] + ADP [cytosol] + H+ [cytosol] + Pi [cytosol]
   Genes: ABCA1 Closed in the default model.

1522. MAR00412
   adrenic acid [extracellular] => adrenic acid [cytosol]
   Genes: SLC27A6 or FABP3 or SLC27A1 or CD36 or SLC27A3 or FABP2 or FABP1 or FABP7 or FABP5 or SLC27A4 or FABP6 or FABP4 or FABP12 or FABP9 Closed in the default model.

1523. MAR00415
   adrenic acid [cytosol] + ATP [cytosol] + H2O [cytosol] => ADP [cytosol] + adrenic acid [extracellular] + H+ [cytosol] + Pi [cytosol]
   Genes: ABCA1 Closed in the default model.

1524. MAR08944, EC 6.2.1.-
   adrenic acid [extracellular] + Na+ [extracellular] => adrenic acid [cytosol] + Na+ [cytosol]
   Genes: SLC27A6 or SLC27A1 or SLC27A3 or SLC27A4

1525. MAR00312
   behenic acid [extracellular] => behenic acid [cytosol]
   Genes: SLC27A6 or FABP3 or SLC27A1 or CD36 or SLC27A3 or FABP2 or FABP1 or FABP7 or FABP5 or SLC27A4 or FABP6 or FABP4 or FABP12 or FABP9

1526. MAR00317
   ATP [cytosol] + behenic acid [cytosol] + H2O [cytosol] => ADP [cytosol] + behenic acid [extracellular] + H+ [cytosol] + Pi [cytosol]
   Genes: ABCA1 Closed in the default model.

1527. MAR00340
   cerotic acid [extracellular] => cerotic acid [cytosol]
   Genes: SLC27A6 or FABP3 or SLC27A1 or CD36 or SLC27A3 or FABP2 or FABP1 or FABP7 or FABP5 or SLC27A4 or FABP6 or FABP4 or FABP12 or FABP9

1528. MAR00343
   ATP [cytosol] + cerotic acid [cytosol] + H2O [cytosol] => ADP [cytosol] + cerotic acid [extracellular] + H+ [cytosol] + Pi [cytosol]
   Genes: ABCA1 Closed in the default model.

1529. MAR00322
   cis-cetoleic acid [extracellular] => cis-cetoleic acid [cytosol]
   Genes: SLC27A6 or FABP3 or SLC27A1 or CD36 or SLC27A3 or FABP2 or FABP1 or FABP7 or FABP5 or SLC27A4 or FABP6 or FABP4 or FABP12 or FABP9 Closed in the default model.

1530. MAR00325
   ATP [cytosol] + cis-cetoleic acid [cytosol] + H2O [cytosol] => ADP [cytosol] + cis-cetoleic acid [extracellular] + H+ [cytosol] + Pi [cytosol]
   Genes: ABCA1

1531. MAR00318
   cis-erucic acid [extracellular] => cis-erucic acid [cytosol]
   Genes: SLC27A6 or FABP3 or SLC27A1 or CD36 or SLC27A3 or FABP2 or FABP1 or FABP7 or FABP5 or SLC27A4 or FABP6 or FABP4 or FABP12 or FABP9

1532. MAR00321
   ATP [cytosol] + cis-erucic acid [cytosol] + H2O [cytosol] => ADP [cytosol] + cis-erucic acid [extracellular] + H+ [cytosol] + Pi [cytosol]
   Genes: ABCA1 Closed in the default model.

1533. MAR00292
   cis-gondoic acid [extracellular] => cis-gondoic acid [cytosol]
   Genes: SLC27A6 or FABP3 or SLC27A1 or CD36 or SLC27A3 or FABP2 or FABP1 or FABP7 or FABP5 or SLC27A4 or FABP6 or FABP4 or FABP12 or FABP9

1534. MAR00295
   ATP [cytosol] + cis-gondoic acid [cytosol] + H2O [cytosol] => ADP [cytosol] + cis-gondoic acid [extracellular] + H+ [cytosol] + Pi [cytosol]
   Genes: ABCA1 Closed in the default model.

1535. Transport of 11-Cis-Eicosenoate, Active (MAR11577)
   ATP [cytosol] + cis-gondoic acid [extracellular] + H2O [cytosol] => ADP [cytosol] + cis-gondoic acid [cytosol] + H+ [cytosol] + Pi [cytosol]
   Genes: SLC27A5 or SLC27A6 or SLC27A1 or SLC27A2 or SLC27A3 or SLC27A4
   Evidence: PMID 16868315, 17901542, 16357361, 17495600 Closed in the default model.

1536. MAR00258
   cis-vaccenic acid [extracellular] => cis-vaccenic acid [cytosol]
   Genes: SLC27A6 or FABP3 or SLC27A1 or CD36 or SLC27A3 or FABP2 or FABP1 or FABP7 or FABP5 or SLC27A4 or FABP6 or FABP4 or FABP12 or FABP9 Closed in the default model.

1537. MAR00261
   ATP [cytosol] + cis-vaccenic acid [cytosol] + H2O [cytosol] => ADP [cytosol] + cis-vaccenic acid [extracellular] + H+ [cytosol] + Pi [cytosol]
   Genes: ABCA1

1538. MAR00376
   DHA [extracellular] => DHA [cytosol]
   Genes: SLC27A6 or FABP3 or SLC27A1 or CD36 or SLC27A3 or FABP2 or FABP1 or FABP7 or FABP5 or SLC27A4 or FABP6 or FABP4 or FABP12 or FABP9

1539. MAR00379
   ATP [cytosol] + DHA [cytosol] + H2O [cytosol] => ADP [cytosol] + DHA [extracellular] + H+ [cytosol] + Pi [cytosol]
   Genes: ABCA1 Closed in the default model.

1540. MAR08945, EC 6.2.1.-
   DHA [extracellular] + Na+ [extracellular] => DHA [cytosol] + Na+ [cytosol]
   Genes: SLC27A6 or SLC27A1 or SLC27A3 or SLC27A4 Closed in the default model.

1541. MAR00364
   DPA [extracellular] => DPA [cytosol]
   Genes: SLC27A6 or FABP3 or SLC27A1 or CD36 or SLC27A3 or FABP2 or FABP1 or FABP7 or FABP5 or SLC27A4 or FABP6 or FABP4 or FABP12 or FABP9 Closed in the default model.